Phospholipid Biosynthesis CL(10:0/10:0/10:0/10:0) (SMP0646921)

Organism: Lautropia mirabilis ATCC 51599
Category: Metabolite Pathway / Metabolic
Propagated by homology from SMP0001758

Description:
Phospholipids are membrane components in E. coli. The major phospholipids of E. coli are phosphatidylethanolamine, phosphatidylglycerol, and cardiolipin. All phospholipids contain sn-glycerol-3-phosphate esterified with fatty acids at the sn-1 and sn-2 positions. The reaction starts from a glycerone phosphate (dihydroxyacetone phosphate) produced in glycolysis. The glycerone phosphate is transformed into an sn-glycerol 3-phosphate (glycerol 3 phosphate) by NADPH-driven glycerol-3-phosphate dehydrogenase. sn-Glycerol 3-phosphate is transformed to a 1-acyl-sn-glycerol 3-phosphate (lysophosphatidic acid). This can be achieved by an sn-glycerol-3-phosphate acyltransferase that interacts either with a long-chain acyl-CoA or with an acyl-[acp]. The 1-acyl-sn-glycerol 3-phosphate is transformed into a 1,2-diacyl-sn-glycerol 3-phosphate (phosphatidic acid) through a 1-acylglycerol-3-phosphate O-acyltransferase. This compound is then converted into a CPD-diacylglycerol through a CTP phosphatidate cytididyltransferase. CPD-diacylglycerol can be transformed either into an L-1-phosphatidylserine or an L-1-phosphatidylglycerol-phosphate through a phosphatidylserine synthase or a phosphatidylglycerophosphate synthase, respectively. The L-1-phosphatidylserine transforms into L-1-phosphatidylethanolamine through a phosphatidylserine decarboxylase. On the other hand, L-1-phosphatidylglycerol-phosphate gets transformed into an L-1-phosphatidyl-glycerol through a phosphatidylglycerophosphatase. These 2 products combine to produce a cardiolipin and an ethanolamine. The L-1 phosphatidyl-glycerol can also interact with cardiolipin synthase resulting in a glycerol and a cardiolipin.